Glycolysis / Gluconeogenesis in an organism or community that the file does not name
Subsystem of BOFsensitivity_Yl (jdtibochab/sensitivityAnalysis), a genome-scale metabolic model of an organism or community that the file does not name. It holds 23 reactions and 20 genes.

reaction | equation | compartment | EC | gene rule | PMID
A1E: Aldose 1-epimerase | alpha-D-glucose ⇌ beta-D-glucose | cytosol | 5.1.3.3 | maker_Scaffold_1166-augustus-gene-0.33 | -
GLUKB: Glucokinase/hexokinase (glc-B) | ATP + beta-D-glucose → ADP + beta-D-glucose 6-phosphate + H+ | cytosol | - | maker_Scaffold_772-augustus-gene-0.100 | -
G6PI: Glucose-6-phosphate isomerase | alpha-D-glucose 6 phosphate ⇌ beta-D-glucose 6-phosphate | cytosol | 5.1.3.15, 5.3.1.9 | maker_Scaffold_1569-augustus-gene-0.34 | -
PGIB: glucose-6-phosphate isomerase (g6p-B) | beta-D-glucose 6-phosphate ⇌ beta-D-Fructose 6-phosphate | cytosol | - | maker_Scaffold_1569-augustus-gene-0.34 | -
PGIA: glucose-6-phosphate isomerase (g6p-A) | alpha-D-glucose 6 phosphate ⇌ beta-D-Fructose 6-phosphate | cytosol | 5.3.1.9 | maker_Scaffold_1569-augustus-gene-0.34 | -
pfkCv: phosphofructokinase, cytosol | ATP + beta-D-Fructose 6-phosphate → ADP + beta-D-Fructose 1,6-bisphosphate + H+ | cytosol | - | maker_Scaffold_145-snap-gene-0.55 | -
fbaCv: fructose-bisphosphate aldolase, cytosol | beta-D-Fructose 1,6-bisphosphate → Dihydroxyacetone phosphate + D-glyceraldehyde 3-phosphate | cytosol | - | (genemark_Scaffold_470-abinit-gene-0.19) or (maker_Scaffold_225-augustus-gene-0.192) | - Closed in the default model.
tpiCv: triosephosphate isomerase, cytosol | Dihydroxyacetone phosphate → D-glyceraldehyde 3-phosphate | cytosol | - | maker_Scaffold_522-augustus-gene-0.34 | - Closed in the default model.
ENOm: enolase, mitochondria | D-Glycerate 2-phosphate ⇌ H2O + Phosphoenolpyruvate | mitochondrion | 4.2.1.11 | maker_Scaffold_127-snap-gene-0.84 | -
GAPDHi: glyceraldehyde-3-phosphate dehydrogenase (phosphorylating) | 3-Phospho-D-glyceroyl phosphate + H+ + NADH → D-glyceraldehyde 3-phosphate + NAD+ + Phosphate | cytosol | - | (genemark_Scaffold_1605-abinit-gene-0.9) or (maker_Scaffold_1250-snap-gene-0.71) or (maker_Scaffold_5-augustus-gene-0.183) | -
GLUKA: Glucokinase/hexokinase (glc-A) | ATP + alpha-D-glucose → ADP + alpha-D-glucose 6 phosphate + H+ | cytosol | 2.7.1.1, 2.7.1.2 | maker_Scaffold_772-augustus-gene-0.100 | -
PGCM: phosphoglucomutase | D-Glucose 1-phosphate ⇌ alpha-D-glucose 6 phosphate | cytosol | 5.4.2.2, 5.4.2.5 | maker_Scaffold_363-augustus-gene-0.154 | -
GLUKAh: Glucokinase/hexokinase, chloroplast (glc-A) | ATP + alpha-D-glucose → ADP + alpha-D-glucose 6 phosphate + H+ | chloroplast | 2.7.1.1, 2.7.1.2 | maker_Scaffold_772-augustus-gene-0.100 | -
G6PIh: glucose-6-phosphate isomerase, chloroplast | alpha-D-glucose 6 phosphate ⇌ beta-D-glucose 6-phosphate | chloroplast | 5.1.3.15, 5.3.1.9 | maker_Scaffold_1569-augustus-gene-0.34 | -
PGIBh: glucose-6-phosphate isomerase, chloroplast (g6p-B) | beta-D-glucose 6-phosphate ⇌ beta-D-Fructose 6-phosphate | chloroplast | 5.3.1.9 | maker_Scaffold_1569-augustus-gene-0.34 | -
PFKh: phosphofructokinase | ATP + beta-D-Fructose 6-phosphate → ADP + beta-D-Fructose 1,6-bisphosphate + H+ | chloroplast | 2.7.1.11 | maker_Scaffold_143-augustus-gene-0.213 | -
FBAh: fructose-bisphosphate aldolase | beta-D-Fructose 1,6-bisphosphate ⇌ Dihydroxyacetone phosphate + D-glyceraldehyde 3-phosphate | chloroplast | 4.1.2.13 | (maker_Scaffold_1691-augustus-gene-0.8) or (maker_Scaffold_708-augustus-gene-0.104) | -
GAPDHh: glyceraldehyde 3-phosphate dehydrogenase (NAD) | D-glyceraldehyde 3-phosphate + NAD+ + Phosphate ⇌ 3-Phospho-D-glyceroyl phosphate + H+ + NADH | chloroplast | 1.2.1.12, 1.2.1.59 | (genemark_Scaffold_1605-abinit-gene-0.9) or (maker_Scaffold_1250-snap-gene-0.71) or (maker_Scaffold_5-augustus-gene-0.183) | -
PGIAh: glucose-6-phosphate isomerase, chloroplast (g6p-A) | alpha-D-glucose 6 phosphate ⇌ beta-D-Fructose 6-phosphate | chloroplast | 5.3.1.9 | maker_Scaffold_1569-augustus-gene-0.34 | -
PGMTh: phosphoglucomutase, chloroplast | D-Glucose 1-phosphate ⇌ alpha-D-glucose 6 phosphate | chloroplast | 5.4.2.2, 5.4.2.5 | maker_Scaffold_1137-snap-gene-0.128 | -
GLUKBh: Glucokinase/hexokinase, chloroplast (glc-B) | ATP + beta-D-glucose → ADP + beta-D-glucose 6-phosphate + H+ | chloroplast | - | maker_Scaffold_772-augustus-gene-0.100 | -
PGM: phosphoglycerate mutase | 3-Phospho-D-glycerate ⇌ D-Glycerate 2-phosphate | cytosol | 5.4.2.1, 5.4.2.11, 5.4.2.12 | (maker_Scaffold_266-snap-gene-0.196) or (genemark_Scaffold_586-abinit-gene-0.19) or (maker_Scaffold_77-augustus-gene-0.213) or (maker_Scaffold_77-augustus-gene-0.226) | -
ENO: enolase | D-Glycerate 2-phosphate ⇌ H2O + Phosphoenolpyruvate | cytosol | 4.2.1.11 | maker_Scaffold_127-snap-gene-0.84 | -

Genes: maker_Scaffold_1166-augustus-gene-0.33, maker_Scaffold_127-snap-gene-0.84, maker_Scaffold_1691-augustus-gene-0.8, maker_Scaffold_708-augustus-gene-0.104, maker_Scaffold_1569-augustus-gene-0.34, genemark_Scaffold_1605-abinit-gene-0.9, maker_Scaffold_1250-snap-gene-0.71, maker_Scaffold_5-augustus-gene-0.183, maker_Scaffold_772-augustus-gene-0.100, maker_Scaffold_143-augustus-gene-0.213, maker_Scaffold_363-augustus-gene-0.154, maker_Scaffold_266-snap-gene-0.196, genemark_Scaffold_586-abinit-gene-0.19, maker_Scaffold_77-augustus-gene-0.213, maker_Scaffold_77-augustus-gene-0.226, maker_Scaffold_1137-snap-gene-0.128, maker_Scaffold_522-augustus-gene-0.34, genemark_Scaffold_470-abinit-gene-0.19, maker_Scaffold_225-augustus-gene-0.192, maker_Scaffold_145-snap-gene-0.55